Nucleotide salvage pathway in Haemophilus influenzae R2866
Subsystem of AGORA2 Haemophilus influenzae R2866, a genome-scale metabolic model of Haemophilus influenzae R2866, version 2.01. It holds 4 reactions and 6 genes.
Reactions are grouped by the subsystem they have in other AGORA2 strains.

1. Adenine Phosphoribosyltransferase (ADPT), EC 2.4.2.7, 2.4.2.8
   Adenine + 5-Phospho-alpha-D-ribose 1-diphosphate => AMP + Diphosphate  (cytoplasm)
   Genes: R2866_RS04110
   Rhea 16612; KEGG R00190; MetaNetX MNXR95482

2. Guanine Phosphoribosyltransferase (GUAPRT), EC 2.4.2.22, 2.4.2.7, 2.4.2.8
   Guanine + 5-Phospho-alpha-D-ribose 1-diphosphate => GMP + Diphosphate  (cytoplasm)
   Genes: R2866_RS06255 or R2866_RS08955 or R2866_RS09040
   Rhea 25427; KEGG R01229; MetaNetX MNXR100409

3. Hypoxanthine Phosphoribosyltransferase (Hypoxanthine) (HXPRT), EC 2.4.2.8
   Hypoxanthine + 5-Phospho-alpha-D-ribose 1-diphosphate => IMP + Diphosphate  (cytoplasm)
   Genes: R2866_RS06255
   Rhea 17976; KEGG R01132; MetaNetX MNXR100752

4. uracil phosphoribosyltransferase (UPPRT), EC 2.4.2.9
   5-Phospho-alpha-D-ribose 1-diphosphate + uracil => Diphosphate + UMP  (cytoplasm)
   Genes: (R2866_RS00575 or R2866_RS04100) and R2866_RS00575
   KEGG R00966; MetaNetX MNXR105142